One subsystem of iEhel (maureencarey/paradigm), a genome-scale metabolic model of an organism or community that the file does not name: 5 reactions.
The model file names no subsystems; reactions are grouped by the subsystem or pathway that their identifiers have in BiGG, VMH, KEGG or MetaCyc, so a group may be only a fragment of its pathway.

1. Metabolism (Formation/Degradation) of ArgSerSer
   Arginyl-Seryl-Serine + 2 H2O => L-Arginine + 2 L-Serine  (cytoplasm)

2. Metabolism (Formation/Degradation) of IleArgIle
   2 H2O + Isoleucyl-Arginyl-Isoleucine => L-Arginine + 2 L-Isoleucine  (cytoplasm)

3. Metabolism (Formation/Degradation) of LeuLeuTrp
   2 H2O + Leucyl-Leucyl-Tryptophan => 2 L-Leucine + L-Tryptophan  (cytoplasm)

4. Metabolism (Formation/Degradation) of ValLeuPhe
   2 H2O + Valyl-Leucyl-Phenylalanine => L-Leucine + L-Phenylalanine + L-Valine  (cytoplasm)

5. Metabolism (Formation/Degradation) of Leutyrtyr
   2 H2O + Leucyl-Tyrosyl-Tyrosine => L-Leucine + 2 L-Tyrosine  (cytoplasm)

Subsystem: Peptide metabolism